One subsystem of Path2Models BMID000000142776, a genome-scale metabolic model of Taylorella equigenitalis ATCC 35865: 9 reactions and 7 genes.
The model assigns no subsystems; reactions are grouped by the KEGG pathway of their KEGG reaction, so a group may be only a fragment of its pathway. Arrows are two-way because the pipeline did not curate directions.

1. glycine oxidase, EC 1.4.3.19
   2-iminoacetate <=> glycine  (intracellular)
   Genes: KUI_1280

2. L-cysteine:[ThiI] sulfurtransferase, EC 2.8.1.7
   L-cysteine zwitterion + [Enzyme]-cysteine <=> L-alanine zwitterion + [Enzyme]-S-sulfanylcysteine  (intracellular)
   Genes: KUI_0636

3. ATP:4-amino-2-methyl-5-phosphomethylpyrimidine phosphotransferase, EC 2.7.4.7
   2-Methyl-4-amino-5-hydroxymethylpyrimidine diphosphate + ADP <=> ATP + 4-amino-2-methyl-5-phosphonatomethylpyrimidine(2-)  (intracellular)
   Genes: KUI_0268

4. ATP:4-amino-5-hydroxymethyl-2-methylpyrimidine 5-phosphotransferase, EC 2.7.1.49
   H(+) + ADP + 4-amino-2-methyl-5-phosphonatomethylpyrimidine(2-) <=> ATP + 4-amino-5-hydroxymethyl-2-methylpyrimidine  (intracellular)
   Genes: KUI_0268

5. R03472
   4-amino-5-hydroxymethyl-2-methylpyrimidine <=> 5-amino-1-(5-phosphonato-D-ribosyl)imidazol-3-ium  (intracellular)
   Genes: KUI_0621

6. 2-methyl-4-amino-5-hydroxymethylpyrimidine-diphosphate:4-methyl-5-(2-phosphoethyl)-thiazole 2-methyl-4-aminopyridine-5-methenyltransferase, EC 2.5.1.3
   H(+) + 2-Methyl-4-amino-5-hydroxymethylpyrimidine diphosphate + 4-methyl-5-(2-phosphonatooxyethyl)thiazole(2-) <=> diphosphate(3-) + thiamine(1+) monophosphate(2-)  (intracellular)
   Genes: KUI_1409

7. ATP:thiamin-phosphate phosphotransferase, EC 2.7.4.16
   ATP + thiamine(1+) monophosphate(2-) <=> ADP + Thiamine diphosphate  (intracellular)
   Genes: KUI_0370

8. Thiamin diphosphate phosphohydrolase, EC 3.6.1.15
   H2O + Thiamine diphosphate <=> H(+) + thiamine(1+) monophosphate(2-) + phosphate  (intracellular)
   Genes: KUI_0370

9. 1-Deoxy-D-xylulose-5-phosphate pyruvate-lyase (carboxylating), EC 2.2.1.7
   H(+) + pyruvate + D-glyceraldehyde 3-phosphate <=> CO(2) + 1-deoxy-D-xylulose 5-phosphate(2-)  (intracellular)
   Genes: KUI_1078

Subsystem: Thiamine metabolism